Starch and sucrose metabolism in Streptococcus pneumoniae GA13494
Subsystem of AGORA2 Streptococcus pneumoniae GA13494, a genome-scale metabolic model of Streptococcus pneumoniae GA13494, version 2.01. It holds 14 reactions and 5 genes.

1. Amylomaltase (maltotriose) (AMALT1), EC 2.4.1.25
   Maltose + maltotriose → D-glucose + Maltotetraose  (cytosol)
   Genes: SPAR31_RS12985
   MetaNetX MNXR94163

2. beta-glucosidase (methyl-alpha-D-glucoside) (MADGBG), EC 3.2.1.21
   H2O + alpha-Methyl-D-glucoside ⇌ D-glucose + methanol  (cytosol)
   Genes: SPAR31_RS15305 or SPAR31_RS05530
   MetaNetX MNXR94312

3. beta-glucosidase (MBDGBG), EC 3.2.1.21
   H2O + beta-Methylglucoside ⇌ D-glucose + methanol  (cytosol)
   Genes: SPAR31_RS15305 or SPAR31_RS05530
   MetaNetX MNXR94313

4. Amylomaltase (maltotetraose) (AMALT2), EC 2.4.1.25
   Maltose + Maltotetraose → D-glucose + maltopentaose  (cytosol)
   Genes: SPAR31_RS12985
   MetaNetX MNXR94164

5. Amylomaltase (maltopentaose) (AMALT3), EC 2.4.1.25
   Maltose + maltopentaose → D-glucose + Maltohexaose  (cytosol)
   Genes: SPAR31_RS12985
   MetaNetX MNXR94165

6. Amylomaltase (maltohexaose) (AMALT4), EC 2.4.1.25
   Maltose + Maltohexaose → D-glucose + maltoheptaose  (cytosol)
   Genes: SPAR31_RS12985
   MetaNetX MNXR94166

7. Alpha-Amylase, Extracellular (Glygn2 -> Glygn4) (AMY2e)
   glycogen, structure 2 (glycogenin-1,6-{7[1,4-Glc], 4[1,4-Glc]}) + 8 H2O → 8 D-glucose + glycogen, structure 4 (glycogenin-1,6-{2[1,4-Glc], [1,4-Glc]})  (extracellular space)
   MetaNetX MNXR95833

8. Oligo-1, 6-Glucosidase (Glygn4 -> Glygn5), Extracellular (O16G1e)
   glycogen, structure 4 (glycogenin-1,6-{2[1,4-Glc], [1,4-Glc]}) + H2O → D-glucose + glycogen, structure 5 (glycogenin-2[1,4-Glc])  (extracellular space)
   MetaNetX MNXR102083

9. Glucoamylase, Extracellular (Glygn5 -> Malt) (GAMYe)
   glycogen, structure 5 (glycogenin-2[1,4-Glc]) + H2O → Tyr-194 of apo-glycogenin protein (primer for glycogen synthesis) + Maltose  (extracellular space)
   MetaNetX MNXR100033

10. 1,4-beta-D-Glucan glucohydrolase (BGLA), EC 3.2.1.21
   cellobiose + H2O → 2 D-glucose  (cytosol)
   Genes: SPAR31_RS05530 or SPAR31_RS15305
   MetaNetX MNXR6106

11. beta-fructofuranosidase (FFSD), EC 3.2.1.26
   H2O + Sucrose 6-phosphate → D-Fructose + D-Glucose 6-phosphate  (cytosol)
   MetaNetX MNXR82862

12. glycogen synthase (ADPGlc) (GLCS1), EC 2.4.1.21
   ADP alpha-D-glucoside(2-) → ADP + Glycogen + H+  (cytosol)
   Genes: SPAR31_RS09655
   MetaNetX MNXR80378

13. maltose-6-phosphate hydrolase (MALT6PH), EC 3.2.1.122
   H2O + Maltose 6-phosphate → D-Glucose 6-phosphate + D-glucose  (cytosol)
   MetaNetX MNXR93691

14. trehalose-6-phosphate hydrolase (TRE6PH), EC 3.2.1.93
   H2O + alpha,alpha-Trehalose 6-phosphate → D-Glucose 6-phosphate + D-glucose  (cytosol)
   Genes: SPAR31_RS14480
   MetaNetX MNXR93690

Genes: SPAR31_RS12985, SPAR31_RS05530, SPAR31_RS15305, SPAR31_RS09655, SPAR31_RS14480